One subsystem of Path2Models BMID000000140250, a genome-scale metabolic model of Bacillus anthracis str. Sterne: 5 reactions and 9 genes.
The model assigns no subsystems; reactions are grouped by the KEGG pathway of their KEGG reaction, so a group may be only a fragment of its pathway. Arrows are two-way because the pipeline did not curate directions.

reaction | equation | compartment | EC | gene rule | PMID
3-methylcrotonyl-CoA:acetyl-CoA C-acyltransferase | CoA + 5-methyl-3-oxo-4-hexenoyl-CoA ⇌ acetyl-CoA(4-) + 3-methylbut-2-enoyl-CoA | intracellular | 2.3.1.16 | BAS4876 | -
7-methyl-3-oxo-6-octenoyl-CoA:acetyl-CoA C-acyltransferase | CoA + 7-methyl-3-oxooct-6-enoyl-CoA OK ⇌ acetyl-CoA(4-) + 5-methylhex-4-enoyl-CoA | intracellular | 2.3.1.-, 2.3.1.16 | BAS4876 | -
R08092 | FADH2 + (2E)-5-methylhexa-2,4-dienoyl-CoA ⇌ 5-methylhex-4-enoyl-CoA + FAD | intracellular | 1.3.99.- | BAS2191 or BAS2369 or BAS4875 or BAS5190 or BAS5191 | -
R08097 | H2O + cis-geranoyl-CoA(4-) ⇌ H(+) + CoA + geranate | intracellular | 2.8.3.- | BAS1726 or BAS2141 | -
3-hydroxy-3-(4-methylpent-3-en-1-yl)glutaryl-CoA acetate-lyase (7-methyl-3-oxooct-6-enoyl-CoA-forming) | 4 H(+) + acetate + 7-methyl-3-oxooct-6-enoyl-CoA OK ⇌ 4 H(+) + 3-hydroxy-3-(4-methylpent-3-en-1-yl)glutaryl-CoA(5-) | intracellular | 4.1.3.26, 4.1.3.4 | BAS2372 | -

Subsystem: Geraniol degradation